Lactobacillus fructivorans strain ATCC 27394 (Tjmoutinho/Lactobacillus): Propanoate metabolism
Organism: Fructilactobacillus fructivorans
6 reactions and 7 genes.
The model file names no subsystems; reactions are grouped by the subsystem or pathway that their identifiers have in BiGG, VMH, KEGG or MetaCyc, so a group may be only a fragment of its pathway.

- Pyruvate + D-methylmalonyl-CoA <-> Oxaloacetate + Propionyl-CoA in the cytosol. (S)-2-Methyl-3-oxopropanoyl-CoA:pyruvate carboxyltransferase (EC 2.1.3.1), encoded by 1614_._11_._peg_._680.
- Pyruvate + Malonyl-CoA <-> Acetyl-CoA + Oxaloacetate in the cytosol. Malonyl-CoA:pyruvate carboxytransferase (EC 2.1.3.1), encoded by 1614_._11_._peg_._680.
- Phosphate + Propionyl-CoA <-> CoA + Propionyl phosphate in the cytosol. propanoyl-CoA:phosphate propanoyltransferase (EC 2.3.1.-, 2.3.1.222, 2.3.1.8), encoded by 1614_._11_._peg_._1005.
- ATP + Propionate <-> ADP + Propionyl phosphate in the cytosol. ATP:propanoate phosphotransferase (EC 2.7.2.1, 2.7.2.15), encoded by 1614_._11_._peg_._883.
- NADP + CoA + 3-Oxopropanoate <-> NADPH + H+ + Malonyl-CoA in the cytosol. 3-oxopropanoate:NADP+ oxidoreductase (CoA-malonylating) (EC 1.2.1.-, 1.2.1.18, 1.2.1.75), encoded by 1614_._11_._peg_._1396 or 1614_._11_._peg_._1397.
- NAD + 2-Hydroxybutyrate <-> NADH + H+ + 2-Oxobutyrate in the cytosol. 2-Hydroxybutyrate:NAD+ oxidoreductase (EC 1.1.1.27), encoded by 1614_._11_._peg_._1276 or 1614_._11_._peg_._815.